Pentose phosphate pathway in an organism or community that the file does not name
Subsystem of SRR9275282.asm1 (Gibbons-Lab/2021_microbiome_course_data), a genome-scale metabolic model of an organism or community that the file does not name. It holds 15 reactions and 17 genes.
The model file names no subsystems; reactions are grouped by the subsystem or pathway that their identifiers have in BiGG, VMH, KEGG or MetaCyc, so a group may be only a fragment of its pathway.

reaction | equation | compartment | EC | gene rule | PMID
G6PDH2r: Glucose 6-phosphate dehydrogenase | D-Glucose 6-phosphate + NADP+ <=> 6-phospho-D-glucono-1,5-lactone + H+ + NADPH | cytosol | 1.1.1.363, 1.1.1.49 | k141_101_66 | -
PGL: 6-phosphogluconolactonase | 6-phospho-D-glucono-1,5-lactone + H2O => 6-Phospho-D-gluconate + H+ | cytosol | 3.1.1.31 | k141_101_66 or k141_101_67 or k141_161_149 or k141_30_2 | -
EDD: 6-phosphogluconate dehydratase | 6-Phospho-D-gluconate => 2-Dehydro-3-deoxy-D-gluconate 6-phosphate + H2O | cytosol | 4.2.1.12 | k141_282_93 | -
EDA: 2-dehydro-3-deoxy-phosphogluconate aldolase | 2-Dehydro-3-deoxy-D-gluconate 6-phosphate => Glyceraldehyde 3-phosphate + Pyruvate | cytosol | 4.1.2.14, 4.1.2.55 | - | -
TALA: Transaldolase | Glyceraldehyde 3-phosphate + Sedoheptulose 7-phosphate <=> D-Erythrose 4-phosphate + D-Fructose 6-phosphate | cytosol | 2.2.1.2 | k141_49_105 | -
FBA3: Sedoheptulose 1,7-bisphosphate D-glyceraldehyde-3-phosphate-lyase | Sedoheptulose 1,7-bisphosphate <=> Dihydroxyacetone phosphate + D-Erythrose 4-phosphate | cytosol | 4.1.2.13 | k141_159_55 | -
TKT2: Transketolase | D-Erythrose 4-phosphate + D-Xylulose 5-phosphate <=> D-Fructose 6-phosphate + Glyceraldehyde 3-phosphate | cytosol | 2.2.1.1 | k141_183_120 or k141_42_74 or k141_42_75 or (k141_42_74 and k141_42_75) | -
TKT1: Transketolase | Alpha-D-Ribose 5-phosphate + D-Xylulose 5-phosphate <=> Glyceraldehyde 3-phosphate + Sedoheptulose 7-phosphate | cytosol | 2.2.1.1 | k141_183_120 or k141_42_74 or k141_42_75 or (k141_42_74 and k141_42_75) | -
PFK_3: Phosphofructokinase (s7p) | ATP + Sedoheptulose 7-phosphate => ADP + H+ + Sedoheptulose 1,7-bisphosphate | cytosol | 2.7.1.11 | k141_107_152 or k141_148_84 | -
SBP: Sedoheptulose-bisphosphatase | H2O + Sedoheptulose 1,7-bisphosphate => Phosphate + Sedoheptulose 7-phosphate | cytosol | 3.1.3.11, 3.1.3.37 | k141_264_55 | -
GND: Phosphogluconate dehydrogenase | 6-Phospho-D-gluconate + NADP+ => CO2 + NADPH + D-Ribulose 5-phosphate | cytosol | 1.1.1.351, 1.1.1.44 | k141_101_65 | -
RPE: Ribulose 5-phosphate 3-epimerase | D-Ribulose 5-phosphate <=> D-Xylulose 5-phosphate | cytosol | 5.1.3.1 | k141_218_17 | -
RPI: Ribose-5-phosphate isomerase | Alpha-D-Ribose 5-phosphate <=> D-Ribulose 5-phosphate | cytosol | 5.3.1.6 | k141_183_119 | -
G6PI: Glucose 6 phosphate isomerase | D-Glucose 6-phosphate <=> Beta D glucose 6 phosphate | cytosol | 5.1.3.15, 5.3.1.9 | k141_30_13 | -
G6PBDH: Beta-D-Glucose-6-phosphate NADP+ 1-oxoreductase | Beta D glucose 6 phosphate + NADP+ => 6-phospho-D-glucono-1,5-lactone + H+ + NADPH | cytosol | 1.1.1.363, 1.1.1.49 | k141_101_66 | -

Genes: k141_282_93, k141_159_55, k141_101_66, k141_30_13, k141_101_65, k141_107_152, k141_148_84, k141_101_67, k141_161_149, k141_30_2, k141_218_17, k141_183_119, k141_264_55, k141_49_105, k141_183_120, k141_42_74, k141_42_75